Sulfur cycle - Corynebacterium genitalium
KEGG pathway cgp01320
Organism: Corynebacterium genitalium (Prokaryotes > Bacteria > Actinomycetota > Corynebacterium)
Derived from the reference map by orthology, which does not show that the pathway is active here.
Class: Pathway map

[Assimilatory sulfate reduction, sulfate => H2S (module M00176, partly present)]
1) Sulfate => Adenylyl sulfate. ATP + Sulfate <=> Diphosphate + Adenylyl sulfate (R00529, EC 2.7.7.4). Catalysed by sulfate adenylyltransferase subunit 1: KBP53_10325; sulfate adenylyltransferase subunit 2: KBP53_10330.
2) Adenylyl sulfate => 3'-Phosphoadenylyl sulfate. Reaction R00509. No gene is listed for this step.
3) 3'-Phosphoadenylyl sulfate => Sulfite. Thioredoxin + 3'-Phosphoadenylyl sulfate <=> Thioredoxin disulfide + Sulfite + Adenosine 3',5'-bisphosphate (R02021, EC 1.8.4.8). Catalysed by phosphoadenosine phosphosulfate reductase: KBP53_10335.
4) Sulfite => Hydrogen sulfide. Hydrogen sulfide + 6 Oxidized ferredoxin + 3 H2O <=> Sulfite + 6 Reduced ferredoxin + 6 H+ (R00859, EC 1.8.7.1). Catalysed by sulfite reductase (ferredoxin): KBP53_10345.

[Further reactions]
Hydrogen sulfide => L-Cysteine. O-Acetyl-L-serine + Hydrogen sulfide <=> L-Cysteine + Acetate (R00897, EC 2.5.1.47). Catalysed by cysteine synthase: cysK (KBP53_09405).

[Modules complete in this genome]
Cysteine biosynthesis, serine => cysteine (M00021)
